# Triacylglycerol Degradation TG(20:0/16:0/16:0) (SMP0013473, PW014337)

Organism: Arabidopsis thaliana
Category: Metabolite Pathway / Metabolic

## Steps
1. Water + TG(20:0/16:0/16:0) => DG(20:0/16:0/0:0) + Palmitic acid + Hydrogen Ion; catalysed by triacylglycerol lipase (SDP1); EC 3.1.1.3
2. DG(20:0/16:0/0:0) + Water => Arachidic acid + Hydrogen Ion + MG(0:0/16:0/0:0); catalysed by diglyceride lipase (?); EC 3.1.1.34/3.1.1.79
3. MG(0:0/16:0/0:0) => MG(16:0/0:0/0:0); spontaneous
4. Water + MG(16:0/0:0/0:0) => Glycerol + Palmitic acid + Hydrogen Ion; catalysed by acylhydrolase (DSEL); EC 3.1.1.23
5. Glycerol + Adenosine triphosphate <=> Adenosine diphosphate + Hydrogen Ion + Glycerol 3-phosphate; catalysed by glycerol kinase (NHO1); EC 2.7.1.30
6. Transport: Glycerol 3-phosphate [Cytosol] => Glycerol 3-phosphate [Mitochondrial Inner Membrane]; transporter: glycerol 3-phosphate transporter (?)
7. Glycerol 3-phosphate + an electron-transfer quinone => Glycerone phosphate + electron-transfer quinol; catalysed by glycerol-3-phosphate dehydrogenase (SDP6); EC 1.1.5.3

## Linked pathways
diacylglycerol and triacylglycerol biosynthesis via TG(20:0/16:0/16:0)

## Proteins
glycerol kinase (NHO1, Q9M8L4); acylhydrolase (DSEL, O49523); glycerol 3-phosphate transporter (?, Z0Z000); glycerol-3-phosphate dehydrogenase (SDP6, Q9SS48); diglyceride lipase (?, Z0Z000); triacylglycerol lipase (SDP1, Q9LZA6)

## Metabolites
Adenosine diphosphate; Adenosine triphosphate; Arachidic acid; DG(20:0/16:0/0:0); Glycerol; Glycerol 3-phosphate; Glycerone phosphate; Hydrogen Ion; MG(0:0/16:0/0:0); MG(16:0/0:0/0:0); Palmitic acid; TG(20:0/16:0/16:0); Water; an electron-transfer quinone; electron-transfer quinol

## Description
In higher plants, the primary seed storage reserve is triacylglycerol rather than carbohydrates. Thus, triacylglycerol degradation is an important pathway from which plants obtain energy for growth. First, triacylglycerol lipase, an enzyme localized to the oil body (storage vacuole) membrane, catalyzes the conversion of a triglyceride into a 1,2-diglyceride. Second, the predicted enzyme diglyceride lipase (coloured orange in the image) is theorized to catalyze the conversion of a 1,2-diglyceride iinto a 2-acylglycerol. Third, a 2-acylglycerol is spontaneously converted into a 1-monoglyceride. Fourth, acylhydrolase catalyzes the conversion of a 1-monoglyceride into glycerol. Fifth, glycerol kinase catalyzes the conversion of glycerol into glycerol 3-phosphate. Sixth, glycerol-3-phosphate dehydrogenase (coloured dark green in the image), localized to the mitochondrial inner membrane, catalyzes the conversion of glycerol 3-phosphate into glycerone phosphate.

## References
PMID 22303259, PMID 21477884, PMID 14756771, PMID 12586344, PMID 11130712, PMID 27862469, PMID 11130713